Lysine degradation in Amycolatopsis japonica
Subsystem of KBase model GCF_000732925.1, a genome-scale metabolic model of Amycolatopsis japonica. It holds 5 reactions and 22 genes.
The model file names no subsystems; reactions are grouped by the subsystem or pathway that their identifiers have in BiGG, VMH, KEGG or MetaCyc, so a group may be only a fragment of its pathway.

1. 6-Amino-2-oxohexanoate cyclation
   2-Oxo-6-aminocaproate -> H2O + H+ + delta1-Piperideine-2-carboxylate  (cytosol)

2. L-Lysine 2,3-aminomutase, EC 5.4.3.2
   L-Lysine <-> L-beta-Lysine  (cytosol)
   Genes: AJAP_RS18950

3. Butanoyl-CoA:(acceptor) 2,3-oxidoreductase, EC 1.3.1.44, 1.3.8.1
   NADH + H+ + Crotonyl-CoA -> NAD + Butyryl-CoA  (cytosol)
   Genes: (AJAP_RS02945 and AJAP_RS32660 and AJAP_RS26140 and AJAP_RS34180 and AJAP_RS22175 and AJAP_RS23980 and AJAP_RS23970) or (AJAP_RS24145 and AJAP_RS16065 and AJAP_RS26280 and AJAP_RS26010 and AJAP_RS26015 and AJAP_RS05420 and AJAP_RS26005 and AJAP_RS16960 and AJAP_RS26165 and AJAP_RS03085 and AJAP_RS14760)

4. L-Lysine:oxygen 2-oxidoreductase (decarboxylating), EC 1.13.12.2
   O2 + L-Lysine -> H2O + CO2 + 5-Aminopentanamide  (cytosol)
   Genes: AJAP_RS12210 and AJAP_RS15005

5. 5-Aminopentanamide amidohydrolase, EC 3.5.1.30
   H2O + 5-Aminopentanamide -> NH3 + 5-Aminopentanoate  (cytosol)
   Genes: AJAP_RS15000

Genes: AJAP_RS18950, AJAP_RS02945, AJAP_RS32660, AJAP_RS26140, AJAP_RS34180, AJAP_RS22175, AJAP_RS23980, AJAP_RS23970, AJAP_RS24145, AJAP_RS16065, AJAP_RS26280, AJAP_RS26010, AJAP_RS26015, AJAP_RS05420, AJAP_RS26005, AJAP_RS16960, AJAP_RS26165, AJAP_RS03085, AJAP_RS14760, AJAP_RS12210, AJAP_RS15005, AJAP_RS15000